Results_151012_glucose_0.25_iMM904_NADcorrected_1127_FTHFLm_g_m_n_c (tlawrence3/Tasmanian-Devil): Phospholipid Biosynthesis
Organism: Saccharomyces cerevisiae S288C
4 reactions and 4 genes.
The model file names no subsystems; reactions are grouped by the subsystem or pathway that their identifiers have in BiGG, VMH, KEGG or MetaCyc, so a group may be only a fragment of its pathway.

1. Diacylglycerol cholinephosphotransferase  yeast specific (R_DAGCPT_SC)
   1 2 Diacylglycerol yeast specific + CDPcholine => CMP + Phosphatidylcholine yeast specific  (cytosol)
   Genes: CPT1 [YNL130C] or EPT1 [YHR123W]

2. CDP Diacylglycerol synthetase  yeast specific (R_DASYN_SC)
   CMP + Phosphatidate yeast specific <=> CDPdiacylglycerol yeast specific  (cytosol)
   Genes: CDS1 [YBR029C]

3. Phosphatidylinositol synthase  yeast specific (R_PINOS_SC)
   CDPdiacylglycerol yeast specific + myo_Inositol => CMP + phosphatidyl 1D myo inositol yeast specific  (cytosol)
   Genes: PIS1 [YPR113W]

4. Phosphatidate kinase  yeast specific (R_PAK_SC)
   Phosphatidate yeast specific => diacylglycerol pyrophosphate yeast specific  (cytosol)

Genes: CPT1, EPT1, CDS1, PIS1